metacyc_16_0_correct_with_REVERSE (sthiele/pyasp): aromatic  glucosinolate activation
Organism: an organism or community that the file does not name
4 reactions.
The model file names no subsystems; reactions are grouped by the subsystem or pathway that their identifiers have in BiGG, VMH, KEGG or MetaCyc, so a group may be only a fragment of its pathway.

1. RXN-12024
   benzylglucosinolate: C14H18NO9S2 + H2O: H2O -> H+: H + benzylglucosinolate aglycone: C8H7NO4S2 + beta-D-glucose: C6H12O6  (CCO-CYTOSOL)

2. RXN-12025
   benzylglucosinolate aglycone: C8H7NO4S2 -> phenylacetonitrile: C8H7N + sulfate: O4S + S0: S  (CCO-CYTOSOL)

3. RXN-12026
   benzylglucosinolate aglycone: C8H7NO4S2 -> benzyl thiocyanate: C8H7NS + sulfate: O4S  (CCO-CYTOSOL)

4. RXN-12027
   benzylglucosinolate aglycone: C8H7NO4S2 -> benzylisothiocyanate: C8H7NS + sulfate: O4S  (CCO-CYTOSOL)